A KEGG organism pathway
Organism: Staphylococcus aureus subsp. aureus CN1 (CA-MRSA) (Prokaryotes > Bacteria > Bacilli > Staphylococcus)
The steps and any description are KEGG's general ones. This genome's genes are matched to them by orthology.

## Reaction sequence 1
1. trans,trans-Farnesyl diphosphate => Presqualene diphosphate. 2 trans,trans-Farnesyl diphosphate <=> Diphosphate + Presqualene diphosphate (R00702, EC 2.5.1.96). Catalysed by 4,4'-diapophytoene synthase: SAKOR_02554.
2. Presqualene diphosphate => 4,4'-Diapophytoene. Presqualene diphosphate <=> 4,4'-Diapophytoene + Diphosphate (R09793, EC 2.5.1.96). Catalysed by 4,4'-diapophytoene synthase: SAKOR_02554.
3. 4,4'-Diapophytoene => 4,4'-Diaponeurosporene. 4,4'-Diapophytoene + 3 FAD <=> 4,4'-Diaponeurosporene + 3 FADH2 (R07653, EC 1.3.8.2). Catalysed by 4,4'-diapophytoene desaturase: SAKOR_02552.
4. 4,4'-Diaponeurosporene => 4,4'-Diaponeurosporen-4-al. 4,4'-Diaponeurosporene + 2 Reduced acceptor + 2 Oxygen <=> 4,4'-Diaponeurosporen-4-al + 2 Acceptor + 3 H2O (R09727, EC 1.14.99.44). Catalysed by diapolycopene oxygenase: SAKOR_02556.
5. 4,4'-Diaponeurosporen-4-al => 4,4'-Diaponeurosporenic acid. 4,4'-Diaponeurosporen-4-al + Reduced acceptor + Oxygen <=> 4,4'-Diaponeurosporenic acid + Acceptor + H2O (R09728, EC 1.2.99.-). Catalysed by 4,4'-diapolycopenoate synthase / 4,4'-diaponeurosporenal dehydrogenase: SAKOR_01884; diapolycopene oxygenase: SAKOR_02556.
6. 4,4'-Diaponeurosporenic acid <=> Glucosyl-4,4'-diaponeurosporenoate (R07655, EC 2.4.1.-). Catalysed by 4,4'-diaponeurosporenoate glycosyltransferase: SAKOR_02555.
7. Glucosyl-4,4'-diaponeurosporenoate <=> Staphyloxanthin (R07656, EC 2.3.1.-). Catalysed by glycosyl-4,4'-diaponeurosporenoate acyltransferase: SAKOR_02557.

## Further reactions
4,4'-Diaponeurosporene => 4,4'-Diaponeurosporenic acid. 4,4'-Diaponeurosporene + 3 Reduced acceptor + 3 Oxygen <=> 4,4'-Diaponeurosporenic acid + 3 Acceptor + 4 H2O (R07654). Catalysed by diapolycopene oxygenase: SAKOR_02556.
4,4'-Diaponeurosporene => 4,4'-Diapolycopene. 4,4'-Diaponeurosporene + FAD <=> 4,4'-Diapolycopene + FADH2 (R09746, EC 1.3.8.2). Catalysed by 4,4'-diapophytoene desaturase: SAKOR_02552.
4,4'-Diapolycopene => 4,4'-Diapolycopenedial. 4,4'-Diapolycopene + 4 Reduced acceptor + 4 Oxygen <=> 4,4'-Diapolycopenedial + 4 Acceptor + 6 H2O (R09671, EC 1.14.99.44). Catalysed by diapolycopene oxygenase: SAKOR_02556.
4,4'-Diapolycopenedial => 4,4'-Diapolycopene-4,4'-dioate. 4,4'-Diapolycopenedial + 2 H2O + 2 Acceptor <=> 4,4'-Diapolycopene-4,4'-dioate + 2 Reduced acceptor (R11914, EC 1.2.99.10). Catalysed by 4,4'-diapolycopenoate synthase / 4,4'-diaponeurosporenal dehydrogenase: SAKOR_01884.

The pathway described above: Carotenoid biosynthesis - Staphylococcus aureus subsp. aureus CN1 (CA-MRSA)
KEGG pathway saun00906
Class: Metabolism > Metabolism of terpenoids and polyketides

## Modules complete in this genome
Staphyloxanthin biosynthesis, bacteria, farnesyl-PP => staphyloxanthin (M01038)
